AGORA2 Acinetobacter baumannii NIPH 1734: Pyruvate metabolism
Organism: Acinetobacter baumannii NIPH 1734
18 reactions and 25 genes.

1. aldehyde dehydrogenase (aminoacetaldehyde, nad[c]) (AACGLYDH), EC 1.2.1.3
   Aminoacetaldehyde + H2O + NAD+ <=> Glycine + 2 H+ + NADH  (cytosol)
   Genes: F976_RS09730 or F976_RS11535 or F976_RS18075 or F976_RS15970 or F976_RS20305 or F976_RS17260

2. acetate kinase (ACKr), EC 2.7.2.1
   Acetate + ATP <=> Acetyl phosphate + ADP  (cytosol)
   Genes: F976_RS20135

3. phosphotransacetylase (PTAr), EC 2.3.1.8
   Acetyl-CoA + phosphate <=> Acetyl phosphate + CoA  (cytosol)
   Genes: F976_RS20140

4. 2-Oxogluterate synthase (AKGS), EC 1.2.4.2, 1.8.1.4, 2.3.1.61
   CO2 + NADH + Succinyl-CoA => 2-Oxoglutarate + CoA + NAD+  (cytosol)
   Genes: F976_RS08620 or F976_RS08630 or F976_RS08625

5. alcohol dehydrogenase (glycerol) (ALCD19), EC 1.1.1.1
   D-Glyceraldehyde + H+ + NADH <=> Glycerol + NAD+  (cytosol)
   Genes: F976_RS04760 or F976_RS13505 or F976_RS08550 or F976_RS11815 or F976_RS11550

6. L-Lactate dehydrogenase, irreversible (L_LACD)
   2 Ferricytochrome c + L-lactate => 2 Ferrocytochrome C + 2 H+ + Pyruvate  (cytosol)
   Genes: F976_RS22100

7. D-Lactate Dehydrogenase (LDH_D), EC 1.1.1.28
   D-lactate + NAD+ <=> H+ + NADH + Pyruvate  (cytosol)
   Genes: F976_RS22095

8. pyruvate decarboxylase (PYRDC), EC 4.1.1.1
   H+ + Pyruvate => Acetaldehyde + CO2  (cytosol)
   Genes: F976_RS09740

9. acetaldehyde dehydrogenase (acetylating) (ACALD), EC 1.2.1.10
   Acetaldehyde + CoA + NAD+ <=> Acetyl-CoA + H+ + NADH  (cytosol)

10. Acetyl-CoA:carbon-dioxide ligase (ADP-forming) (ACCOACL), EC 6.4.1.2
   Acetyl-CoA + Carboxybiotin-carboxyl-carrier protein => Holocarboxylase (biotin covalent bound to Lys residue of apoC) + Malonyl-CoA  (cytosol)
   Genes: F976_RS07830 and F976_RS19645

11. L-Lactate dehydrogenase (ubiquinone) (L_LACD2), EC 1.1.2.3
   L-lactate + Ubiquinone-8 => Pyruvate + Ubiquinol-8  (cytosol)
   Genes: F976_RS22100

12. L-Lactate dehydrogenase (menaquinone) (L_LACD3), EC 1.1.2.3
   L-lactate + Menaquinone 8 => Menaquinol 8 + Pyruvate  (cytosol)
   Genes: F976_RS22100

13. Malic Enzyme (NADP) (ME2), EC 1.1.1.40
   L-malate + NADP+ => CO2 + NADPH + Pyruvate  (cytosol)
   Genes: F976_RS10320

14. phosphoenolpyruvate carboxylase, reversible (PPCr), EC 4.1.1.31
   H+ + Oxaloacetate + phosphate <=> CO2 + H2O + Phosphoenolpyruvate  (cytosol)
   Genes: F976_RS04690

15. D-Lactate dehydrogenase irreversible (D_LACD), EC 1.1.2.4, 1.1.2.5
   2 Ferricytochrome c + D-lactate => 2 Ferrocytochrome C + 2 H+ + Pyruvate  (cytosol)
   Genes: F976_RS22095

16. Hydroxyacylglutathione Hydrolase (GLYOX), EC 3.1.2.6
   H2O + (R)-S-lactoylglutathionate(1-) => Reduced glutathione + H+ + D-lactate  (cytosol)
   Genes: F976_RS11075

17. Lactoylglutathione Lyase (LGTHL), EC 4.4.1.5
   Reduced glutathione + methylglyoxal => (R)-S-lactoylglutathionate(1-)  (cytosol)
   Genes: F976_RS09850

18. D-lactate dehydrogenase (LDH_D2), EC 1.1.2.4
   D-lactate + Ubiquinone-8 => Pyruvate + Ubiquinol-8  (cytosol)
   Genes: F976_RS22095